EMBL GEMs Lactobacillus acidipiscis ACA DC 1533: Transport, Inner Membrane
Organism: Lactobacillus acidipiscis ACA DC 1533
64 reactions and 24 genes.
The model file names no subsystems; reactions are grouped by the subsystem or pathway that their identifiers have in BiGG, VMH, KEGG or MetaCyc, so a group may be only a fragment of its pathway.

- 1,2-Diacyl-sn-glycerol (didodecanoyl, n-C12:0) [periplasm] → 1,2-Diacyl-sn-glycerol (didodecanoyl, n-C12:0) [cytosol]. 1,2 diacylglycerol transport via flipping (periplasm to cytoplasm, n-C12:0), no gene assigned.
- 1,2-Diacyl-sn-glycerol (ditetradecanoyl, n-C14:0) [periplasm] → 1,2-Diacyl-sn-glycerol (ditetradecanoyl, n-C14:0) [cytosol]. 1,2 diacylglycerol transport via flipping (periplasm to cytoplasm, n-C14:0), no gene assigned.
- 1,2-Diacyl-sn-glycerol (dihexadecanoyl, n-C16:0) [periplasm] → 1,2-Diacyl-sn-glycerol (dihexadecanoyl, n-C16:0) [cytosol]. 1,2 diacylglycerol transport via flipping (periplasm to cytoplasm, n-C16:0), no gene assigned.
- 1,2-Diacyl-sn-glycerol (dioctadecanoyl, n-C18:0) [periplasm] → 1,2-Diacyl-sn-glycerol (dioctadecanoyl, n-C18:0) [cytosol]. 1,2 diacylglycerol transport via flipping (periplasm to cytoplasm, n-C18:0), no gene assigned.
- 1,2-Diacyl-sn-glycerol (dioctadec-11-enoyl, n-C18:1) [periplasm] → 1,2-Diacyl-sn-glycerol (dioctadec-11-enoyl, n-C18:1) [cytosol]. 1,2 diacylglycerol transport via flipping (periplasm to cytoplasm, n-C18:1), no gene assigned.
- 2-Acyl-sn-glycero-3-phosphoethanolamine (n-C12:0) [periplasm] → 2-Acyl-sn-glycero-3-phosphoethanolamine (n-C12:0) [cytosol]. 2-Acyl-sn-glycero-3-phosphoethanolamine (n-C12:0) transporter via facilitated diffusion (periplasm), no gene assigned.
- 2-Acyl-sn-glycero-3-phosphoethanolamine (n-C14:0) [periplasm] → 2-Acyl-sn-glycero-3-phosphoethanolamine (n-C14:0) [cytosol]. 2-Acyl-sn-glycero-3-phosphoethanolamine (n-C14:0) transporter via facilitated diffusion (periplasm), no gene assigned.
- 2-Acyl-sn-glycero-3-phosphoethanolamine (n-C14:1) [periplasm] → 2-Acyl-sn-glycero-3-phosphoethanolamine (n-C14:1) [cytosol]. 2-Acyl-sn-glycero-3-phosphoethanolamine (n-C14:1) transporter via facilitated diffusion (periplasm), no gene assigned.
- 2-Acyl-sn-glycero-3-phosphoethanolamine (n-C16:0) [periplasm] → 2-Acyl-sn-glycero-3-phosphoethanolamine (n-C16:0) [cytosol]. 2-Acyl-sn-glycero-3-phosphoethanolamine (n-C16:0) transporter via facilitated diffusion (periplasm), no gene assigned.
- 2-Acyl-sn-glycero-3-phosphoethanolamine (n-C18:0) [periplasm] → 2-Acyl-sn-glycero-3-phosphoethanolamine (n-C18:0) [cytosol]. 2-Acyl-sn-glycero-3-phosphoethanolamine (n-C18:0) transporter via facilitated diffusion (periplasm), no gene assigned.
- 2-Acyl-sn-glycero-3-phosphoglycerol (n-C12:0) [periplasm] → 2-Acyl-sn-glycero-3-phosphoglycerol (n-C12:0) [cytosol]. 2-Acyl-sn-glycero-3-phosphoglycerol (n-C12:0) transporter via facilitated diffusion (periplasm), no gene assigned.
- 2-Acyl-sn-glycero-3-phosphoglycerol (n-C14:0) [periplasm] → 2-Acyl-sn-glycero-3-phosphoglycerol (n-C14:0) [cytosol]. 2-Acyl-sn-glycero-3-phosphoglycerol (n-C14:0) transporter via facilitated diffusion (periplasm), no gene assigned.
- 2-Acyl-sn-glycero-3-phosphoglycerol (n-C14:1) [periplasm] → 2-Acyl-sn-glycero-3-phosphoglycerol (n-C14:1) [cytosol]. 2-Acyl-sn-glycero-3-phosphoglycerol (n-C14:1) transporter via facilitated diffusion (periplasm), no gene assigned.
- 2-Acyl-sn-glycero-3-phosphoglycerol (n-C16:0) [periplasm] → 2-Acyl-sn-glycero-3-phosphoglycerol (n-C16:0) [cytosol]. 2-Acyl-sn-glycero-3-phosphoglycerol (n-C16:0) transporter via facilitated diffusion (periplasm), no gene assigned.
- 2-Acyl-sn-glycero-3-phosphoglycerol (n-C18:0) [periplasm] → 2-Acyl-sn-glycero-3-phosphoglycerol (n-C18:0) [cytosol]. 2-Acyl-sn-glycero-3-phosphoglycerol (n-C18:0) transporter via facilitated diffusion (periplasm), no gene assigned.
- H+ [periplasm] + 2-Dehydro-D-gluconate [periplasm] → H+ [cytosol] + 2-Dehydro-D-gluconate [cytosol]. 2DHGLCNkt tpp, no gene assigned.
- H+ [periplasm] + 4-Hydroxyphenylacetate [periplasm] → H+ [cytosol] + 4-Hydroxyphenylacetate [cytosol]. 4 hydroxyphenylacetate transport in via proton symport periplasm, encoded by BQ5903_RS03905 [WP_010497835_1].
- Phosphoenolpyruvate [cytosol] + N-Acetylmuramate [periplasm] → N-acetylmuramate 6-phosphate [cytosol] + Pyruvate [cytosol]. N-acetylmuramate transport via PEP:Pyr PTS (periplasm), no gene assigned.
- Adenine [periplasm] + H+ [periplasm] ⇌ Adenine [cytosol] + H+ [cytosol]. Adenine transport via proton symport (reversible) (periplasm), encoded by BQ5903_RS11415 [WP_079579580_1].
- Aminoimidazole-riboside [periplasm] ⇌ Aminoimidazole-riboside [cytosol]. Aminoimidazole riboside facilitated transport periplasm, no gene assigned.
- L-Arabinose [periplasm] + H+ [periplasm] ⇌ L-Arabinose [cytosol] + H+ [cytosol]. L-arabinose transport via proton symport (periplasm), encoded by BQ5903_RS01910 [WP_079578618_1].
- L-Aspartate [periplasm] + H+ [periplasm] → L-Aspartate [cytosol] + H+ [cytosol]. L-aspartate transport in via proton symport (periplasm), encoded by BQ5903_RS11430 [WP_079579582_1].
- H+ [periplasm] + Benzyl alcohol [periplasm] → H+ [cytosol] + Benzyl alcohol [cytosol]. Benzyl alcohol transport in via proton symport (periplasm), no gene assigned.
- Phosphoenolpyruvate [cytosol] + Cellobiose [extracellular space] → Pyruvate [cytosol] + 6pgg c [cytosol]. Cellobiose transport via PEPPyr PTS, encoded by (BQ5903_RS08040 [WP_010497037_1] and ptsP [WP_079579302_1] and celB [WP_079579576_1]) or (BQ5903_RS00875 [WP_010495332_1] and BQ5903_RS11475 [WP_010495936_1] and BQ5903_RS11470 [WP_010495938_1] and BQ5903_RS08040 [WP_010497037_1] and ptsP [WP_079579302_1]).
- L-Carnitine [periplasm] + H+ [periplasm] ⇌ L-Carnitine [cytosol] + H+ [cytosol]. L-carnitine outward transport (H+ antiport), no gene assigned.
- H+ [periplasm] + D Arabinose [cytosol] → H+ [cytosol] + D Arabinose [periplasm]. D-arabinose transport via proton antiport (periplasm), encoded by rbsR [WP_056988110_1].
- GTP [cytosol] + H2O [cytosol] + Fe2+ [periplasm] → Fe2+ [cytosol] + GDP [cytosol] + H+ [cytosol] + Phosphate [cytosol]. Iron (II) transport via ABC system (GTP) (periplasm), encoded by ychF [WP_010497107_1].
- GTP [cytosol] + H2O [cytosol] + Fe3+ [periplasm] → Fe3+ [cytosol] + GDP [cytosol] + H+ [cytosol] + Phosphate [cytosol]. Iron (III) transport via ABC system (GTP) (periplasm), encoded by ychF [WP_010497107_1].
- ATP [cytosol] + H2O [cytosol] + Sn-Glycero-3-phosphoethanolamine [periplasm] → ADP [cytosol] + Sn-Glycero-3-phosphoethanolamine [cytosol] + H+ [cytosol] + Phosphate [cytosol]. Sn-glycerol-3-phosphoethanolamine transport via ABC system (periplasm), no gene assigned.
- ATP [cytosol] + H2O [cytosol] + Glycerophosphoglycerol [periplasm] → ADP [cytosol] + Glycerophosphoglycerol [cytosol] + H+ [cytosol] + Phosphate [cytosol]. Sn-glycerol-3-phosphoglycerol transport via ABC system (periplasm), no gene assigned.
- D-Galactose [periplasm] + H+ [periplasm] → D-Galactose [cytosol] + H+ [cytosol]. D-galactose transport in via proton symport (periplasm), encoded by BQ5903_RS08465 [WP_079579673_1].
- D-Glucose [periplasm] + H+ [periplasm] → D-Glucose [cytosol] + H+ [cytosol]. D-glucose transport in via proton symport (periplasm), encoded by BQ5903_RS08465 [WP_079579673_1].
- L-Glutamate [periplasm] + H+ [periplasm] ⇌ L-Glutamate [cytosol] + H+ [cytosol]. L-glutamate transport via proton symport, reversible (periplasm), encoded by BQ5903_RS11430 [WP_079579582_1].
- Guanine [periplasm] + H+ [periplasm] → Guanine [cytosol] + H+ [cytosol]. Guanine transport in via proton symport (periplasm), encoded by BQ5903_RS00685 [WP_079578386_1].
- H2O [periplasm] ⇌ H2O [cytosol]. H2O transport via diffusion (periplasm), spontaneous (no gene).
- H+ [periplasm] + Hypoxanthine [periplasm] → H+ [cytosol] + Hypoxanthine [cytosol]. Hypoxanthine transport in via proton symport (periplasm), encoded by BQ5903_RS00685 [WP_079578386_1].
- Hypoxanthine [periplasm] ⇌ Hypoxanthine [cytosol]. Hypoxanthine transport (periplasm), no gene assigned.
- H+ [periplasm] + L-Leucine [periplasm] ⇌ H+ [cytosol] + L-Leucine [cytosol]. L-leucine reversible transport via proton symport (periplasm), no gene assigned.
- H+ [periplasm] + L-Lysine [periplasm] → H+ [cytosol] + L-Lysine [cytosol]. L-lysine transport in via proton symport (periplasm), encoded by BQ5903_RS03475 [WP_079579649_1].
- ATP [cytosol] + H2O [cytosol] + 1,2-didodecanoyl-sn-glycerol 3-phosphate [cytosol] → ADP [cytosol] + H+ [cytosol] + Phosphate [cytosol] + 1,2-didodecanoyl-sn-glycerol 3-phosphate [periplasm]. Phosphatidate transport via ABC system (n-C12:0, periplasm), encoded by BQ5903_RS01725 [WP_079578576_1].
- ATP [cytosol] + H2O [cytosol] + 1,2-ditetradecanoyl-sn-glycerol 3-phosphate [cytosol] → ADP [cytosol] + H+ [cytosol] + Phosphate [cytosol] + 1,2-ditetradecanoyl-sn-glycerol 3-phosphate [periplasm]. Phosphatidate transport via ABC system (n-C14:0, periplasm), encoded by BQ5903_RS01725 [WP_079578576_1].
- ATP [cytosol] + H2O [cytosol] + 1,2-dihexadecanoyl-sn-glycerol 3-phosphate [cytosol] → ADP [cytosol] + H+ [cytosol] + Phosphate [cytosol] + 1,2-dihexadecanoyl-sn-glycerol 3-phosphate [periplasm]. Phosphatidate transport via ABC system (n-C16:0, periplasm), encoded by BQ5903_RS01725 [WP_079578576_1].
- ATP [cytosol] + H2O [cytosol] + 1,2-dioctadecanoyl-sn-glycerol 3-phosphate [cytosol] → ADP [cytosol] + H+ [cytosol] + Phosphate [cytosol] + 1,2-dioctadecanoyl-sn-glycerol 3-phosphate [periplasm]. Phosphatidate transport via ABC system (n-C18:0, periplasm), encoded by BQ5903_RS01725 [WP_079578576_1].
- ATP [cytosol] + H2O [cytosol] + 1,2-dioctadec-11-enoyl-sn-glycerol 3-phosphate [cytosol] → ADP [cytosol] + H+ [cytosol] + Phosphate [cytosol] + 1,2-dioctadec-11-enoyl-sn-glycerol 3-phosphate [periplasm]. Phosphatidate transport via ABC system (n-C18:1, periplasm), encoded by BQ5903_RS01725 [WP_079578576_1].
- Sodium [periplasm] + Phenylacetic acid [periplasm] ⇌ Sodium [cytosol] + Phenylacetic acid [cytosol]. Phenylacetic acid transport via sodium symport MSF, no gene assigned.
- ATP [cytosol] + H2O [cytosol] + Phosphatidylethanolamine (didodecanoyl, n-C12:0) [cytosol] → ADP [cytosol] + H+ [cytosol] + Phosphate [cytosol] + Phosphatidylethanolamine (didodecanoyl, n-C12:0) [periplasm]. Phosphatidylethanolamine transport via ABC system (n-C12:0, periplasm), encoded by BQ5903_RS01720 [WP_010494869_1] or BQ5903_RS01725 [WP_079578576_1].
- ATP [cytosol] + H2O [cytosol] + Phosphatidylethanolamine (ditetradecanoyl, n-C14:0) [cytosol] → ADP [cytosol] + H+ [cytosol] + Phosphate [cytosol] + Phosphatidylethanolamine (ditetradecanoyl, n-C14:0) [periplasm]. Phosphatidylethanolamine transport via ABC system (n-C14:0, periplasm), encoded by BQ5903_RS01725 [WP_079578576_1].
- ATP [cytosol] + H2O [cytosol] + Phosphatidylethanolamine (ditetradec-7-enoyl, n-C14:1) [cytosol] → ADP [cytosol] + H+ [cytosol] + Phosphate [cytosol] + Phosphatidylethanolamine (ditetradec-7-enoyl, n-C14:1) [periplasm]. Phosphatidylethanolamine transport via ABC system (n-C14:1, periplasm), encoded by BQ5903_RS01725 [WP_079578576_1].
- ATP [cytosol] + H2O [cytosol] + Phosphatidylethanolamine (dihexadecanoyl, n-C16:0) [cytosol] → ADP [cytosol] + H+ [cytosol] + Phosphate [cytosol] + Phosphatidylethanolamine (dihexadecanoyl, n-C16:0) [periplasm]. Phosphatidylethanolamine transport via ABC system (n-C16:0, periplasm), encoded by BQ5903_RS01720 [WP_010494869_1] or BQ5903_RS01725 [WP_079578576_1].
- ATP [cytosol] + H2O [cytosol] + Phosphatidylethanolamine (dioctadecanoyl, n-C18:0) [cytosol] → ADP [cytosol] + H+ [cytosol] + Phosphate [cytosol] + Phosphatidylethanolamine (dioctadecanoyl, n-C18:0) [periplasm]. Phosphatidylethanolamine transport via ABC system (n-C18:0, periplasm), encoded by BQ5903_RS01720 [WP_010494869_1] or BQ5903_RS01725 [WP_079578576_1].
- ATP [cytosol] + H2O [cytosol] + Phosphatidylglycerol (didodecanoyl, n-C12:0) [cytosol] → ADP [cytosol] + H+ [cytosol] + Phosphate [cytosol] + Phosphatidylglycerol (didodecanoyl, n-C12:0) [periplasm]. Phosphatidylglycerol transport via ABC system (n-C12:0, periplasm), encoded by BQ5903_RS01725 [WP_079578576_1].
- ATP [cytosol] + H2O [cytosol] + Phosphatidylglycerol (ditetradecanoyl, n-C14:0) [cytosol] → ADP [cytosol] + H+ [cytosol] + Phosphate [cytosol] + Phosphatidylglycerol (ditetradecanoyl, n-C14:0) [periplasm]. Phosphatidylglycerol transport via ABC system (n-C14:0, periplasm), encoded by BQ5903_RS01725 [WP_079578576_1].
- ATP [cytosol] + H2O [cytosol] + Phosphatidylglycerol (ditetradec-7-enoyl, n-C14:1) [cytosol] → ADP [cytosol] + H+ [cytosol] + Phosphate [cytosol] + Phosphatidylglycerol (ditetradec-7-enoyl, n-C14:1) [periplasm]. Phosphatidylglycerol transport via ABC system (n-C14:1, periplasm), encoded by BQ5903_RS01725 [WP_079578576_1].
- ATP [cytosol] + H2O [cytosol] + Phosphatidylglycerol (dihexadecanoyl, n-C16:0) [cytosol] → ADP [cytosol] + H+ [cytosol] + Phosphate [cytosol] + Phosphatidylglycerol (dihexadecanoyl, n-C16:0) [periplasm]. Phosphatidylglycerol transport via ABC system (n-C16:0, periplasm), encoded by BQ5903_RS01725 [WP_079578576_1].
- ATP [cytosol] + H2O [cytosol] + Phosphatidylglycerol (dioctadecanoyl, n-C18:0) [cytosol] → ADP [cytosol] + H+ [cytosol] + Phosphate [cytosol] + Phosphatidylglycerol (dioctadecanoyl, n-C18:0) [periplasm]. Phosphatidylglycerol transport via ABC system (n-C18:0, periplasm), encoded by BQ5903_RS01725 [WP_079578576_1].
- ATP [cytosol] + H2O [cytosol] + Phosphatidylglycerol (dioctadec-11-enoyl, n-C18:1) [cytosol] → ADP [cytosol] + H+ [cytosol] + Phosphate [cytosol] + Phosphatidylglycerol (dioctadec-11-enoyl, n-C18:1) [periplasm]. Phosphatidylglycerol transport via ABC system (n-C18:1, periplasm), encoded by BQ5903_RS01725 [WP_079578576_1].
- H+ [periplasm] + L-Serine [periplasm] ⇌ H+ [cytosol] + L-Serine [cytosol]. L-serine reversible transport via proton symport (periplasm), no gene assigned.
- Sodium [periplasm] + L-Serine [periplasm] → Sodium [cytosol] + L-Serine [cytosol]. L-serine via sodium symport (periplasm), encoded by sstT [WP_079579497_1].
- H+ [periplasm] + L-Threonine [periplasm] ⇌ H+ [cytosol] + L-Threonine [cytosol]. L-threonine reversible transport via proton symport (periplasm), no gene assigned.
- Sodium [periplasm] + L-Threonine [periplasm] → Sodium [cytosol] + L-Threonine [cytosol]. L-threonine  via sodium symport (periplasm), encoded by sstT [WP_079579497_1].
- ATP [cytosol] + L-Cysteine [cytosol] + H2O [cytosol] → ADP [cytosol] + H+ [cytosol] + Phosphate [cytosol] + L-Cysteine [periplasm]. L-cysteine export via ABC system (cytoplasm to periplasm) (EC 3.6.3.21), encoded by cydD [WP_079578838_1] and cydC [WP_079578840_1].
- ATP [cytosol] + H2O [cytosol] + L-Cysteine [periplasm] → ADP [cytosol] + L-Cysteine [cytosol] + H+ [cytosol] + Phosphate [cytosol]. L-cysteine uptake via ABC system (periplasm) (EC 3.6.3.21), encoded by BQ5903_RS00445 [WP_010495491_1] and BQ5903_RS00435 [WP_010495493_1] and BQ5903_RS10735 [WP_010497700_1].
- ATP [cytosol] + Reduced glutathione [cytosol] + H2O [cytosol] → ADP [cytosol] + H+ [cytosol] + Phosphate [cytosol] + Reduced glutathione [periplasm]. Glutathione export via ABC system (cytoplasm to periplasm), encoded by BQ5903_RS01505 [WP_079578544_1] or (cydD [WP_079578838_1] and cydC [WP_079578840_1]).
- ATP [cytosol] + H2O [cytosol] + Reduced glutathione [periplasm] → ADP [cytosol] + Reduced glutathione [cytosol] + H+ [cytosol] + Phosphate [cytosol]. Reduced glutathione via ABC system (periplasm), no gene assigned.

Genes: BQ5903_RS03905, BQ5903_RS11415, BQ5903_RS01910, BQ5903_RS11430, BQ5903_RS08040, ptsP, celB, BQ5903_RS00875, BQ5903_RS11475, BQ5903_RS11470, cydD, cydC, BQ5903_RS00445, BQ5903_RS00435, BQ5903_RS10735, rbsR, ychF, BQ5903_RS08465, BQ5903_RS01505, BQ5903_RS00685, BQ5903_RS03475, BQ5903_RS01725, BQ5903_RS01720, sstT